One subsystem of M_xanthus_model_V3 (BondonMickael/M_xanthus-E_coli-Predation), a genome-scale metabolic model of an organism or community that the file does not name: 8 reactions and 15 genes.
The model file names no subsystems; reactions are grouped by the subsystem or pathway that their identifiers have in BiGG, VMH, KEGG or MetaCyc, so a group may be only a fragment of its pathway.

reaction | equation | compartment | EC | gene rule | PMID
3-oxo-glutaryl-[acp] methyl ester synthase [c] | Malonyl-acp-methyl-ester + H+ + Malonyl-acyl-carrierprotein- ⇌ 3-Ketoglutaryl-ACP-methyl-ester + ACP + CO2 | cytosol | - | (MXAN_6401 and MXAN_4768 and MXAN_6395 and MXAN_5868 and MXAN_6400 and MXAN_2476 and MXAN_6396) or (MXAN_1814 and MXAN_2097) | -
3-oxo-glutaryl-[acp] methyl ester reductase | 3-Ketoglutaryl-ACP-methyl-ester + H+ + NADPH ⇌ 3-Hydroxyglutaryl-ACP-methyl-ester + NADP | cytosol | 1.1.1.100 | MXAN_4770 | -
RXN-11477 | 3-Hydroxyglutaryl-ACP-methyl-ester → Enoylglutaryl-ACP-methyl-esters + H2O | cytosol | 4.2.1.59 | MXAN_6393 and MXAN_4725 and MXAN_6397 | -
RXN-11478 | Enoylglutaryl-ACP-methyl-esters + H+ + NADPH ⇌ Glutaryl-ACP-methyl-esters + NADP | cytosol | 1.3.1.10 | MXAN_6034 | -
3-oxo-pimeloyl-[acp] methyl ester reductase | 3-Ketopimeloyl-ACP-methyl-esters + H+ + NADPH ⇌ 3-hydroxypimeloyl-ACP-methyl-esters + NADP | cytosol | 1.1.1.100 | MXAN_4770 or MXAN_4770 | -
RXN-11481 | 3-hydroxypimeloyl-ACP-methyl-esters → Enoylpimeloyl-ACP-methyl-esters + H2O | cytosol | 4.2.1.59 | MXAN_6393 and MXAN_4725 and MXAN_6397 | -
RXN-11482 | Enoylpimeloyl-ACP-methyl-esters + H+ + NADPH ⇌ Pimelyl-[acyl-carrier protein] methyl ester + NADP | cytosol | 1.3.1.10 | MXAN_6034 | -
biotin synthase [c] | 2 S-Adenosyl-L-methionine + L-Cysteine + Dethiobiotin → L-Alanine + BIOT + 2 5'-Deoxyadenosine + 2 L-Methionine | cytosol | 2.8.1.6 | MXAN_1257 | -

Subsystem: biotin biosynthesis I